Oxidative Phosphorylation in an organism or community that the file does not name
Subsystem of B_vulgatus (behzadk/ParaGEM), a genome-scale metabolic model of an organism or community that the file does not name. It holds 6 reactions and 11 genes.
The model file names no subsystems; reactions are grouped by the subsystem or pathway that their identifiers have in BiGG, VMH, KEGG or MetaCyc, so a group may be only a fragment of its pathway.

reaction | equation | compartment | EC | gene rule | PMID
ATP synthase (four protons for one ATP) (periplasm) | ADP [cytosol] + Phosphate [cytosol] + 4 H+ [periplasm] => ATP [cytosol] + 3 H+ [cytosol] + H2O [cytosol] | several | 3.6.3.14 | - | -
Calcium transport via ABC system | ATP [cytosol] + H2O [cytosol] + Calcium [extracellular space] => ADP [cytosol] + Calcium [cytosol] + H+ [cytosol] + Phosphate [cytosol] | several | 3.6.3.8 | ABR38992_1 | -
Cytochrome oxidase bd (ubiquinol-8: 2 protons) | 2 H+ [cytosol] + 0.5 O2 [cytosol] + Ubiquinol-8 [cytosol] => H2O [cytosol] + Ubiquinone-8 [cytosol] + 2 H+ [extracellular space] | several | - | ABR40444_1 and ABR40445_1 | -
Cytochrome oxidase bd (ubiquinol-8: 2 protons) (periplasm) | 2 H+ [cytosol] + 0.5 O2 [cytosol] + Ubiquinol-8 [cytosol] => H2O [cytosol] + Ubiquinone-8 [cytosol] + 2 H+ [periplasm] | several | - | ABR40444_1 and ABR40445_1 | -
NADH dehydrogenase (ubiquinone-8 ) | H+ + NADH + Ubiquinone-8 => NAD+ + Ubiquinol-8 | cytosol | - | ABR39426_1 | -
Thioredoxin reductase (NADPH) | H+ + NADPH + Oxidized thioredoxin => NADP+ + Reduced thioredoxin | cytosol | 1.8.1.9 | ABR38543_1 or ABR38998_1 or ABR40028_1 or ABR41239_1 or (ABR38998_1 and ABR41239_1) or (ABR39561_1 and ABR41239_1) or (ABR39882_1 and ABR41239_1) or (ABR40027_1 and ABR41239_1) | -

Genes: ABR38992_1, ABR40444_1, ABR40445_1, ABR39426_1, ABR38543_1, ABR38998_1, ABR40028_1, ABR41239_1, ABR39561_1, ABR39882_1, ABR40027_1